One subsystem of EMBL GEMs Megamonas funiformis YIT 11815, a genome-scale metabolic model of Megamonas funiformis YIT 11815: 22 reactions and 22 genes.
The model file names no subsystems; reactions are grouped by the subsystem or pathway that their identifiers have in BiGG, VMH, KEGG or MetaCyc, so a group may be only a fragment of its pathway.

reaction | equation | compartment | EC | gene rule | PMID
Adenylosuccinate synthase | L-Aspartate + GTP + IMP → N6-(1,2-Dicarboxyethyl)-AMP + GDP + 2 H+ + Phosphate | cytosol | 6.3.4.4 | WP_008539161.1 | -
Adenylsuccinate lyase | N6-(1,2-Dicarboxyethyl)-AMP ⇌ AMP + Fumarate | cytosol | 4.3.2.2 | WP_008539159.1 | -
Adenylosuccinate lyase | (S)-2-[5-Amino-1-(5-phospho-D-ribosyl)imidazole-4-carboxamido]succinate ⇌ 5-Amino-1-(5-Phospho-D-ribosyl)imidazole-4-carboxamide + Fumarate | cytosol | 4.3.2.2 | WP_008539159.1 | -
Phosphoribosylaminoimidazolecarboxamide formyltransferase | 10-Formyltetrahydrofolate + 5-Amino-1-(5-Phospho-D-ribosyl)imidazole-4-carboxamide ⇌ 5-Formamido-1-(5-phospho-D-ribosyl)imidazole-4-carboxamide + 5,6,7,8-Tetrahydrofolate | cytosol | 2.1.2.3 | WP_008537823.1 or WP_008539256.1 | -
IMP cyclohydrolase | H2O + IMP ⇌ 5-Formamido-1-(5-phospho-D-ribosyl)imidazole-4-carboxamide | cytosol | 3.5.4.10 | WP_008537823.1 or WP_008539256.1 | -
Phosphoribosylglycinamide formyltransferase | 10-Formyltetrahydrofolate + N1-(5-Phospho-D-ribosyl)glycinamide ⇌ N2-Formyl-N1-(5-phospho-D-ribosyl)glycinamide + H+ + 5,6,7,8-Tetrahydrofolate | cytosol | 2.1.2.2 | WP_008537822.1 | -
Phosphoribosylformylglycinamidine synthase | ATP + N2-Formyl-N1-(5-phospho-D-ribosyl)glycinamide + L-Glutamine + H2O → ADP + 2-(Formamido)-N1-(5-phospho-D-ribosyl)acetamidine + L-Glutamate + H+ + Phosphate | cytosol | 6.3.5.3 | WP_008540092.1 | -
Phosphoribosylaminoimidazole synthase | ATP + 2-(Formamido)-N1-(5-phospho-D-ribosyl)acetamidine → ADP + 5-amino-1-(5-phospho-D-ribosyl)imidazole + 2 H+ + Phosphate | cytosol | 6.3.3.1 | WP_008537821.1 | -
Phosphoribosylaminoimidazole carboxylase | 5-amino-1-(5-phospho-D-ribosyl)imidazole + ATP + Bicarbonate → 5-phosphoribosyl-5-carboxyaminoimidazole + ADP + H+ + Phosphate | cytosol | 6.3.4.18 | WP_008540086.1 | -
Phosphoribosylaminoimidazole carboxylase (mutase rxn) | 5-amino-1-(5-phospho-D-ribosyl)imidazole-4-carboxylate ⇌ 5-phosphoribosyl-5-carboxyaminoimidazole | cytosol | 5.4.99.18 | WP_008540086.1 | -
Aspartate carbamoyltransferase | L-Aspartate + Carbamoyl phosphate → N-Carbamoyl-L-aspartate + H+ + Phosphate | cytosol | 2.1.3.2 | WP_008539980.1 | -
Dihydroorotase | (S)-Dihydroorotate + H2O ⇌ N-Carbamoyl-L-aspartate + H+ | cytosol | 3.5.2.3 | WP_008537702.1 or WP_008539981.1 | -
CTP synthase (glutamine) | ATP + L-Glutamine + H2O + UTP → ADP + CTP + L-Glutamate + 2 H+ + Phosphate | cytosol | 6.3.4.2 | WP_008538677.1 | -
Dihydroorotic acid (menaquinone-8) | (S)-Dihydroorotate + Menaquinone 8 → Menaquinol 8 + Orotate | cytosol | - | WP_008538464.1 and WP_008538465.1 | -
Orotate phosphoribosyltransferase | Orotidine 5'-phosphate + Diphosphate ⇌ Orotate + 5-Phospho-alpha-D-ribose 1-diphosphate | cytosol | 2.4.2.10 | WP_008539985.1 | -
Glutamine phosphoribosyldiphosphate amidotransferase | L-Glutamine + H2O + 5-Phospho-alpha-D-ribose 1-diphosphate → L-Glutamate + Diphosphate + 5-Phospho-beta-D-ribosylamine | cytosol | 2.4.2.14 | WP_008537820.1 | -
Phosphoribosylglycinamide synthase | ATP + Glycine + 5-Phospho-beta-D-ribosylamine ⇌ ADP + N1-(5-Phospho-D-ribosyl)glycinamide + H+ + Phosphate | cytosol | 6.3.4.13 | WP_008537824.1 | -
IMP dehydrogenase | H2O + IMP + NAD+ → H+ + NADH + Xanthosine 5'-phosphate | cytosol | 1.1.1.205 | WP_008538533.1 | -
GMP synthase | ATP + L-Glutamine + H2O + Xanthosine 5'-phosphate → AMP + L-Glutamate + GMP + 2 H+ + Diphosphate | cytosol | 6.3.5.2 | WP_033405513.1 | -
Guanylate kinase  GMPdATP | DATP + GMP ⇌ DADP + GDP | cytosol | 2.7.4.8 | WP_008537807.1 | -
Orotidine-5'-phosphate decarboxylase | H+ + Orotidine 5'-phosphate → CO2 + UMP | cytosol | 4.1.1.23 | WP_008539984.1 | -
Phosphoribosylaminoimidazolesuccinocarboxamide synthase | 5-amino-1-(5-phospho-D-ribosyl)imidazole-4-carboxylate + L-Aspartate + ATP → (S)-2-[5-Amino-1-(5-phospho-D-ribosyl)imidazole-4-carboxamido]succinate + ADP + H+ + Phosphate | cytosol | 6.3.2.6 | WP_008537819.1 | -

Genes: WP_008539159.1, WP_008539161.1, WP_008537823.1, WP_008539256.1, WP_008540086.1, WP_008539980.1, WP_008538677.1, WP_008538464.1, WP_008538465.1, WP_008537702.1, WP_008539981.1, WP_008537822.1, WP_008537807.1, WP_008537820.1, WP_033405513.1, WP_008538533.1, WP_008539984.1, WP_008539985.1, WP_008537824.1, WP_008537821.1, WP_008537819.1, WP_008540092.1

Subsystem: Purine and Pyrimidine Biosynthesis